One subsystem of Pseudomonas aeruginosa PAO1 SEED model (ModelSEED/ProjectNotebooks), a genome-scale metabolic model of Pseudomonas aeruginosa PAO1: 5 reactions and 7 genes.

1. 2-Oxo-2,5-dihydrofuran-5-acetate delta3-delat2-isomerase, EC 5.3.3.4
   Muconolactone <=> 3-oxoadipate-enol-lactone  (cytosol)
   Genes: peg.2508

2. 4-Carboxymethylbut-3-en-4-olide enol-lactonohydrolase, EC 3.1.1.24
   H2O + 3-oxoadipate-enol-lactone => H+ + 3-Oxoadipate  (cytosol)
   Genes: peg.232 or peg.481

3. Succinyl-CoA:3-oxoadipate CoA-transferase, EC 2.8.3.6
   Succinyl-CoA + 3-Oxoadipate <=> Succinate + 3-Oxoadipyl-CoA  (cytosol)
   Genes: peg.227 and peg.228

4. Catechol:oxygen 1,2-oxidoreductase(decyclizing), EC 1.13.11.1
   O2 + Catechol => 2 H+ + cis,cis-Muconate  (cytosol)
   Genes: peg.2507

5. 2,5-Dihydro-5-oxofuran-2-acetate lyase (decyclizing), EC 5.5.1.1
   Muconolactone <=> H+ + cis,cis-Muconate  (cytosol)
   Genes: peg.2509

Genes: peg.2508, peg.2507, peg.227, peg.228, peg.232, peg.481, peg.2509

Subsystem: Catechol branch of beta-ketoadipate pathway